A KEGG organism pathway
Organism: Bartonella sp. JB15 (Prokaryotes > Bacteria > Alphaproteobacteria > Bartonella)
Projected from a reference pathway through KEGG orthologs, so not all of it need apply to this organism.

Genes
- BJB15x_007720: protein translocase subunit secY/sec61 alpha [K03076]
- BJB15x_004310: protein translocase subunit secG [K03075]
- BJB15x_004250: translocase subunit secF/protein translocase subunit secD [K12257]
- BJB15x_008900: protein translocase subunit yajC [K03210]
- BJB15x_001310: protein translocase subunit yidC [K03217]
- BJB15x_009320: protein translocase subunit secA [K03070; EC 7.4.2.8]
- BJB15x_013210: protein translocase subunit secB [K03071]
- BJB15x_011710: signal recognition particle subunit FFH/SRP54 (srp54) [K03106; EC 3.6.5.4]
- BJB15x_012170: signal recognition particle-docking protein FtsY [K03110]
- BJB15x_009010: sec-independent protein translocase protein TatA [K03116]
- BJB15x_009000: sec-independent protein translocase protein TatB [K03117]
- BJB15x_008990: Sec-independent protein translocase TatC [K03118]
- BJB15x_003700: signal peptidase I Serine peptidase, MEROPS family S26A [K03100; EC 3.4.21.89]
- BJB15x_012340: signal peptidase II, Aspartic peptidase, MEROPS family A08 [K03101; EC 3.4.23.36]

The pathway described above: Protein export - Bartonella sp. JB15
KEGG pathway bart03060
Class: Genetic Information Processing > Folding, sorting and degradation

The protein export is the active transport of proteins from the cytoplasm to the exterior of the cell, or to the periplasmic compartment in Gram-negative bacteria. The sec dependent pathway is the general protein export system that transports newly synthesized proteins into or across the cell membrane. The translocation channel is formed from a conserved trimeric membrane protein complex, called the Sec61/SecY complex. The twin-arginine translocation (Tat) pathway is another protein transport system that transports folded proteins in bacteria, archaea, and chloroplasts. Many Tat systems comprise three functionally different membrane proteins, TatA, TatB, and TatC, but TatA and TatE seem to have overlapping functions, with TatA having by far the more important role.
